Alanine and Aspartate Metabolism in an organism or community that the file does not name
Subsystem of SRR9219867.asm1 (Gibbons-Lab/2021_microbiome_course_data), a genome-scale metabolic model of an organism or community that the file does not name. It holds 10 reactions and 20 genes.
The model file names no subsystems; reactions are grouped by the subsystem or pathway that their identifiers have in BiGG, VMH, KEGG or MetaCyc, so a group may be only a fragment of its pathway.

1. Alanine racemase, EC 5.1.1.1
   L-Alanine ⇌ D-Alanine  (cytosol)
   Genes: k141_17_22 or k141_19_24 or k141_81_20

2. D-Amino acid dehydrogenase, EC 1.4.99.1
   D-Alanine + FAD + H2O → FADH2 + Ammonium + Pyruvate  (cytosol)
   Genes: k141_17_21

3. L-alanine transaminase, EC 2.6.1.2
   2-Oxoglutarate + L-Alanine ⇌ L-Glutamate + Pyruvate  (cytosol)
   Genes: k141_140_4 or k141_197_27 or k141_91_103

4. Aspartate transaminase, EC 2.6.1.1
   2-Oxoglutarate + L-Aspartate ⇌ L-Glutamate + Oxaloacetate  (cytosol)
   Genes: k141_140_4 or k141_14_20 or k141_197_27 or k141_234_75 or k141_273_60 or k141_4_28 or k141_81_19 or k141_91_103

5. L-asparaginase, EC 3.5.1.1, 3.5.1.38, 3.5.5.4
   L-Asparagine + H2O → L-Aspartate + Ammonium  (periplasm)
   Genes: k141_19_33 or k141_88_75

6. L-asparaginase, EC 3.5.1.1, 3.5.1.38, 3.5.5.4
   L-Asparagine + H2O → L-Aspartate + Ammonium  (cytosol)
   Genes: k141_134_9 or k141_19_33 or k141_203_51 or k141_88_75

7. Asparagine synthase (glutamine-hydrolysing), EC 6.3.5.4
   L-Aspartate + ATP + L-Glutamine + H2O → AMP + L-Asparagine + L-Glutamate + H+ + Diphosphate  (cytosol)
   Genes: k141_134_9 or k141_262_29

8. Asparagine synthetase, EC 6.3.1.1, 6.3.5.4
   L-Aspartate + ATP + Ammonium → AMP + L-Asparagine + H+ + Diphosphate  (cytosol)
   Genes: k141_19_33 or k141_214_3 or k141_262_29

9. L-aspartate oxidase, EC 1.4.3.16, 1.4.3.2
   L-Aspartate + H2O + O2 → Hydrogen peroxide + Ammonium + Oxaloacetate  (cytosol)
   Genes: k141_276_55

10. L-aspartase, EC 4.3.1.1
   L-Aspartate → Fumarate + Ammonium  (cytosol)
   Genes: k141_44_62